Cardiolipin Biosynthesis CL(a-13:0/i-15:0/a-17:0/i-15:0)[rac] (SMP0396176)

Organism: Homo sapiens
Category: Metabolite Pathway / Metabolic

Description:
Cardiolipin (CL) is an important component of the inner mitochondrial membrane where it constitutes about 20% of the total lipid composition. It is essential for the optimal function of numerous enzymes that are involved in mitochondrial energy metabolism (Wikipedia). Cardiolipin biosynthesis occurs mainly in the mitochondria, but there also exists an alternative synthesis route for CDP-diacylglycerol that takes place in the endoplasmic reticulum. This second route may supplement this pathway. All membrane-localized enzymes are coloured dark green in the image. First, dihydroxyacetone phosphate (or glycerone phosphate) from glycolysis is used by the cytosolic enzyme glycerol-3-phosphate dehydrogenase [NAD(+)] to synthesize sn-glycerol 3-phosphate. Second, the mitochondrial outer membrane enzyme glycerol-3-phosphate acyltransferase esterifies an acyl-group to the sn-1 position of sn-glycerol 3-phosphate to form 1-acyl-sn-glycerol 3-phosphate (lysophosphatidic acid or LPA). Third, the enzyme 1-acyl-sn-glycerol-3-phosphate acyltransferase converts LPA into phosphatidic acid (PA or 1,2-diacyl-sn-glycerol 3-phosphate) by esterifying an acyl-group to the sn-2 position of the glycerol backbone. PA is then transferred to the inner mitochondrial membrane to continue cardiolipin synthesis. Fourth, magnesium-dependent phosphatidate cytidylyltransferase catalyzes the conversion of PA into CDP-diacylglycerol. Fifth, CDP-diacylglycerol--glycerol-3-phosphate 3-phosphatidyltransferase synthesizes phosphatidylglycerophosphate (PGP). Sixth, phosphatidylglycerophosphatase and protein-tyrosine phosphatase dephosphorylates PGP to form phosphatidylglycerol (PG). Last, cardiolipin synthase catalyzes the synthesis of cardiolipin by transferring a phosphatidyl group from a second CDP-diacylglycerol to PG. It requires a divalent metal cation cofactor.

Proteins:
Glycerol-3-phosphate dehydrogenase [NAD(+)], cytoplasmic (GPD1, P21695); 1-Acyl-sn-glycerol-3-phosphate acyltransferase epsilon (AGPAT5, Q9NUQ2); Phosphatidate cytidylyltransferase 2 (CDS2, O95674); CDP-diacylglycerol--glycerol-3-phosphate 3-phosphatidyltransferase, mitochondrial (PGS1, Q32NB8); Phosphatidylglycerophosphatase and protein-tyrosine phosphatase 1 (PTPMT1, Q8WUK0); Cardiolipin synthase (CRLS1, Q9UJA2); Glycerol-3-phosphate acyltransferase

Genes in the diagram:
GPAM

Metabolites:
Anteisotridecanoyl-CoA; CDP-DG(a-13:0/i-15:0); CDP-DG(a-17:0/i-15:0); Coenzyme A; Cytidine monophosphate; Cytidine triphosphate; Dihydroxyacetone phosphate; Glycerol 3-phosphate; Hydrogen Ion; Isopentadecanoyl-CoA; LysoPA(a-13:0/0:0); NAD; NADH; PA(a-13:0/i-15:0); PG(16:0/16:0); PGP(a-13:0/i-15:0); Phosphate; Pyrophosphate; Water

Reactions among these elements:
1. Dihydroxyacetone phosphate + NADH => Glycerol 3-phosphate + NAD; enzyme: Glycerol-3-phosphate dehydrogenase [NAD(+)], cytoplasmic (GPD1)
2. Anteisotridecanoyl-CoA + Glycerol 3-phosphate => Coenzyme A + LysoPA(a-13:0/0:0); enzyme: Glycerol-3-phosphate acyltransferase (GPAM)
3. LysoPA(a-13:0/0:0) + Isopentadecanoyl-CoA => PA(a-13:0/i-15:0) + Coenzyme A; enzyme: 1-Acyl-sn-glycerol-3-phosphate acyltransferase epsilon (AGPAT5)
4. Cytidine triphosphate + PA(a-13:0/i-15:0) => Pyrophosphate + CDP-DG(a-13:0/i-15:0); enzyme: Phosphatidate cytidylyltransferase 2 (CDS2)
5. CDP-DG(a-13:0/i-15:0) + Glycerol 3-phosphate => PGP(a-13:0/i-15:0) + Cytidine monophosphate; enzyme: CDP-diacylglycerol--glycerol-3-phosphate 3-phosphatidyltransferase, mitochondrial (PGS1)

References:
PMID 16678169, PMID 21173190, PMID 22409430, PMID 16460752, PMID 24549054, PMID 7772607, PMID 14702039, PMID 17974005